SRR9222417.asm1 (Gibbons-Lab/2021_microbiome_course_data): genome-scale metabolic model of an organism or community that the file does not name
File SRR9222417.asm1.xml.gz in the GitHub repository Gibbons-Lab/2021_microbiome_course_data.
Description: This model was built with CarveMe version 1.5.1

The model has 2331 reactions, 1432 metabolites and 725 genes. Metabolites by compartment: cytosol 902, extracellular space 287, periplasm 243.
The model file names no subsystems; reactions are grouped by the subsystem or pathway that their identifiers have in BiGG, VMH, KEGG or MetaCyc, so a group may be only a fragment of its pathway.

Subsystems (reactions, genes):
- Exchange and demand reactions: 285, 0
- Transport: 182, 167
- Transport, Inner Membrane: 180, 126
- Nucleotide Salvage Pathway: 117, 59
- Alternate Carbon Metabolism: 110, 102
- Glycerophospholipid metabolism: 107, 21
- Cofactor and Prosthetic Group Biosynthesis: 103, 86
- Transport, Outer Membrane Porin: 83, 7
- Transport, extracellular: 56, 46
- Nucleotide Metabolism: 51, 22
- Inorganic Ion Transport and Metabolism: 49, 60
- Arginine and proline metabolism: 36, 28
- Amino Acid Metabolism: 35, 17
- Cell Envelope Biosynthesis: 34, 27
- Reactions with no subsystem: 34, 24
- Transport, Outer Membrane: 32, 0
- Glycolysis / Gluconeogenesis: 30, 45
- Purine and Pyrimidine Biosynthesis: 29, 28
- Murein Recycling: 26, 23
- Valine, leucine, and isoleucine metabolism: 22, 10
- PHAs Metabolism: 21, 1
- Oxidative Phosphorylation: 20, 23
- Cofactor and Prosthetic Group Metabolism: 20, 24
- Transport, ABC system: 19, 10
- Methionine Metabolism: 19, 16
- Threonine and Lysine Metabolism: 17, 22
- Tyrosine, Tryptophan, and Phenylalanine Metabolism: 17, 13
- Carbohydrates and related molecules: 16, 10
- Cysteine Metabolism: 15, 15
- Pyruvate metabolism: 15, 21
- Nitrogen metabolism: 14, 8
- Pentose phosphate pathway: 14, 16
- Nucleotides and nucleic acids: 13, 9
- Starch and sucrose metabolism: 13, 14
- Folate Metabolism: 13, 12
- Alternate Carbon and Nitrogen source, Dipeptide Metabolism: 13, 1
- Fatty Acid Metabolism: 13, 3
- Butanoate metabolism: 12, 10
- Secondary transporters: 12, 14
- Purine metabolism: 12, 10
- ATP-driven transport: 12, 14
- Histidine metabolism: 12, 5
- Glycine and Serine Metabolism: 11, 12
- Carbohydrate Metabolism: 10, 9
- Amino acids and related molecules: 10, 8
- Xenobiotic tolerance: 10, 1
- Murein Biosynthesis: 10, 8
- Fructose and mannose metabolism: 9, 6
- Citric Acid Cycle: 9, 10
- Vitamins and Cofactor Biosynthesis: 8, 5
- Alanine and Aspartate Metabolism: 8, 15
- Pyrimidine metabolism: 8, 7
- Lipid Metabolism: 8, 5
- Metabolite Repair: 8, 1
- Membrane Lipid Metabolism: 7, 7
- Galactose metabolism: 7, 8
- Folate biosynthesis: 7, 4
- Glutamate metabolism: 7, 13
- Glycine, serine and threonine metabolism: 6, 6
- Aromatic Compound degradation: 6, 3
- Transport of unknown mechanism: 6, 1
- Alternate Carbon and Nitrogen source, Amines and Polyamines Metabolism: 6, 2
- Polyprenyl Metabolism: 6, 3
- Valine, leucine and isoleucine degradation: 6, 2
- Iron uptake and metabolism: 6, 6
- Mannan Metabolism: 6, 0
- Methylglyoxal Metabolism: 5, 10
- Nucleotides: 5, 2
- Lysine metabolism: 5, 2
- PEP-dependent transporter: 5, 9
- Glyoxylate and dicarboxylate metabolism: 5, 6
- NAD Metabolism: 5, 4
- Fatty acid activation: 5, 1
- Terpenoid backbone biosynthesis: 5, 4
- Other Amino Acid Metabolism: 4, 3
- Selenoamino acid metabolism: 4, 2
- Lysine biosynthesis: 4, 5
- Redox Metabolism: 4, 4
- Alginate biosynthesis: 4, 1
- Oxidoreduction of electron transfer metabolites: 4, 6
- Membrane bioenergetics: 4, 5
- Pyrimidine catabolism: 4, 2
- Fatty acid synthesis: 4, 6
- Xylan Metabolism: 4, 1
- Anaplerotic Reactions: 4, 4
- Central Metabolism: 3, 2
- Pantothenate and CoA biosynthesis: 3, 1
- Energy Production and Conversion: 3, 3
- Purine metabolism (De novo): 3, 4
- Vitamin B12 and protoheme metabolism: 3, 3
- Sulfur metabolism: 3, 2
- Phenylalanine, tyrosine and tryptophan biosynthesis: 3, 2
- Transport, solvent extrusion: 3, 1
- Alternate Carbon, Ascorbate and Aldarate Metabolism: 3, 1
- TCA cycle: 3, 3
- Thiamine metabolism: 3, 1
- Cell Wall/Membrane/Envelope Metabolism: 3, 3
- Alanine, aspartate and glutamate metabolism: 2, 2
- Riboflavin metabolism: 2, 4
- Stickland Reaction: 2, 2
- Glycerolipid metabolism: 2, 5
- Tryptophan metabolism: 2, 4
- ROS Detoxification: 2, 2
- One carbon pool by folate: 2, 3
- Phosphate and sulfur: 2, 0
- Glucan Metabolism: 2, 1
- Glyoxylate Metabolism: 2, 2
- Glutathione metabolism: 2, 3
- Lipids: 2, 5
- Nitrite metabolism: 2, 2
- Nicotinate and nicotinamide metabolism: 2, 1
- Channel-type facilitator: 2, 6
- Biomass and maintenance functions: 2, 2
- Vitamin B6 metabolism: 2, 1
- Gluconeogenesis: 2, 0
- Phenylalanine metabolism: 2, 1
- Phosphonate and phosphate metabolism: 2, 2
- Inorganic polyphosphates metabolism: 2, 1
- Glycogen and sucrose metabolism: 2, 2
- Aminosugar metabolism: 2, 3
- 1 2 Propanediol Catabolism: 1, 0
- Alternate Carbon: 1, 1
- Aromatic Acid Breakdown: 1, 1
- Cofactor and Prosthetic Group Biosynthesis, Thiamine Metabolism: 1, 0
- Aminosugars metabolism: 1, 2
- Vitamins & Cofactor Biosynthesis: 1, 0
- aminophosphonate metabolism: 1, 0
- Coenzymes and prosthetic groups: 1, 1
- IMP Biosynthesis: 1, 2
- Lysine degradation: 1, 0
- Cofactor and Prosthetic Group Biosynthesis, Pantothenate and CoA Biosynthesis: 1, 1
- Pentose and glucuronate interconversions: 1, 2
- Urea cycle/amino group metabolism: 1, 1
- Cell Envelope Biosynthesis, Cellulose Metabolism: 1, 1
- Alternate Carbon and Nitrogen source, Nucleotide Metabolism: 1, 0
- Other function: 1, 1
- Carbon metabolism: 1, 0
- Pyrimidine Biosynthesis: 1, 1
- Methionine Salvage: 1, 0
- Fatty Acid Degradation: 1, 1
- Methane metabolism: 1, 4
- Cholesterol metabolism: 1, 4
- Hydrogen production: 1, 3
- Teichoic acid biosynthesis: 1, 2
- Sulfite metabolism: 1, 0
- Citrate cycle (TCA cycle): 1, 1
- Fatty acid elongation: 1, 5
- Laminarine Metabolism: 1, 1
- Photosynthesis: 1, 1
- Inositol Metabolism: 1, 0
- Propanoate metabolism: 1, 0
- beta-Alanine metabolism: 1, 1
- Respiratory chain: 1, 1
- Other: 1, 0
- Ubiquinone and other terpenoid-quinone biosynthesis: 1, 2
- ORN transport: 1, 1
- Porphyrin and chlorophyll metabolism: 1, 1
- Aromatic Compounds Degradation, Phenylacetyl CoA Catabolom: 1, 0
- Aromatic Compounds Degradation, Homogentisate pathway: 1, 0
- CoA Biosynthesis: 1, 1
- Translation: 1, 2
- Raffinose Metabolism: 1, 2
- Alternate Carbon source: 1, 1
- FUM transport: 1, 0
- Thiamin Biosynthesis: 1, 1
- Amino sugar and nucleotide sugar metabolism: 1, 1
- Peptidoglycan Metabolism: 1, 1

Biomass reaction Biomass reaction: 0.000223 10-Formyltetrahydrofolate + 0.513689 L-Alanine + 0.000223 S-Adenosyl-L-methionine + 0.295792 L-Arginine + 0.241055 L-Asparagine + 0.241055 L-Aspartate + 54.1248 ATP + 0.005205 Calcium + 0.005205 Chloride + 0.000576 Coenzyme A + 0.0001 Co2+ + 0.133508 CTP + 0.000709 Copper + 0.09158 L-Cysteine + 0.026166 DATP + 0.027017 DCTP + 0.027017 DGTP + 0.026166 DTTP + 0.000223 Flavin adenine dinucleotide oxidized + 0.006715 Fe2+ + 0.007808 Iron (Fe3+) + 0.26316 L-Glutamine + 0.26316 L-Glutamate + 0.612638 Glycine + 0.215096 GTP + 48.6015 H2O + 0.094738 L-Histidine + 0.290529 L-Isoleucine + 0.195193 Potassium + 0.450531 L-Leucine + 0.343161 L-Lysine + 0.153686 L-Methionine + 0.008675 Magnesium + 0.000223 5,10-Methylenetetrahydrofolate + 0.000691 Manganese + 0.0001 Menaquinol 8 + 0.001831 Nicotinamide adenine dinucleotide + 0.000447 Nicotinamide adenine dinucleotide phosphate + 0.185265 L-Phenylalanine + 0.221055 L-Proline + 0.000223 Pyridoxal 5'-phosphate + 0.000223 Riboflavin C17H20N4O6 + 0.215792 L-Serine + 0.004338 Sulfate + 0.000223 5,6,7,8-Tetrahydrofolate + 0.000223 Thiamine diphosphate + 0.253687 L-Threonine + 0.056843 L-Tryptophan + 0.137896 L-Tyrosine + 0.1 Undecaprenyl-diphospho-N-acetylmuramoyl-(N-acetylglucosamine)-L-ala-D-glu-meso-2,6-diaminopimeloyl-D-ala-D-ala + 0.144104 UTP + 0.423162 L-Valine + 0.000341 Zinc => 53.95 ADP + 53.95 H+ + 53.9457 Phosphate + 0.773903 Diphosphate